AGORA2 Escherichia coli O26 H11 str CVM10021: ROS detoxification
Organism: Escherichia coli O26 H11 str CVM10021
3 reactions and 7 genes.

reaction | equation | compartment | EC | gene rule | PMID
SPODM: Superoxide Dismutase | 2 proton + 2 superoxide → Hydrogen peroxide + O2 | cytosol | 1.15.1.1 | BC55_RS12705 or BC55_RS05125 or BC55_RS20135 | -
THIORDXi: hydrogen peroxide reductase (thioredoxin) | Hydrogen peroxide + Reduced thioredoxin → 2 Water + Oxidized thioredoxin | cytosol | 1.11.1.7 | BC55_RS21385 | -
r0010: Hydrogen-Peroxide:Hydrogen-Peroxide Oxidoreductase Ec:1.11.1.6 | 2 Hydrogen peroxide → 2 Water + O2 | cytosol | 1.11.1.6 | BC55_RS21240 or BC55_RS01110 or BC55_RS23190 | -